Inositol phosphate metabolism in Salmonella enterica subsp enterica serovar Agona str 02 O 05
Subsystem of AGORA2 Salmonella enterica subsp enterica serovar Agona str 02 O 05, a genome-scale metabolic model of Salmonella enterica subsp enterica serovar Agona str 02 O 05, version 2.01. It holds 17 reactions and 21 genes.

1. 1-Phosphatidyl-1D-Myo-Inositol-3, 4-Bisphosphate 4-Phosphohydrolase (HMR_6549), EC 3.1.3.66
   H2O + 1-phosphatidyl-1D-myo-inositol 3,4-bisphosphate(5-) -> 1-phosphatidyl-1D-myo-inositol 3-phosphate(3-) + phosphate  (cytosol)
   Genes: SA02_RS22295

2. Phosphatidylinositol-3, 4, 5-Trisphosphate 3-Phosphatase (HMR_6550), EC 3.1.3.67
   H2O + 1-phosphatidyl-1D-myo-inositol 3,4-bisphosphate(5-) -> 1-phosphatidyl-1D-myo-inositol 4-phosphate(3-) + phosphate  (cytosol)
   Genes: WP_000106854.1

3. ATP:1-phosphatidyl-1D-myo-inositol-4-phosphate 5-phosphotransferase (PMIPPT)
   ATP + 1-phosphatidyl-1D-myo-inositol 4-phosphate(3-) <-> ADP + H+ + phosphatidylinositol 4,5-bisphosphate  (cytosol)
   Genes: WP_000983569.1 or WP_000818621.1

4. Phosphatidylinositol-3,4,5-trisphosphate 3-phosphohydrolase (PITPPH)
   H2O + 1-phosphatidyl-1D-myo-inositol 3,4,5-trisphosphate(7-) <-> phosphatidylinositol 4,5-bisphosphate + phosphate  (cytosol)
   Genes: WP_000948795.1

5. Inositol-1, 3-Bisphosphate 3-Phosphatase (MI13PP), EC 3.1.3.64
   H2O + 1D-myo-Inositol 1,3-bisphosphate -> 1D-myo-inositol 1-phosphate(2-) + phosphate  (cytosol)
   Genes: WP_000106854.1

6. Myo-Inositol 1-Phosphatase (MI1PP), EC 3.1.3.25
   H2O + 1D-myo-inositol 1-phosphate(2-) -> myo-inositol + phosphate  (cytosol)
   Genes: SA02_RS21195

7. inositol 2 dehydrogenase (INS2D), EC 1.1.1.18
   myo-inositol + NAD+ -> 2-Inosose + H+ + NADH  (cytosol)
   Genes: WP_000172704.1 or WP_000736098.1

8. 2-Inosose dehydratase (2INSD), EC 4.2.1.44
   2-Inosose -> D-2,3-Diketo 4-deoxy-epi-inositol + H2O  (cytosol)
   Genes: SA02_RS22400

9. D-2,3-Diketo 4-deoxy-epi-inositol dehydratase (DKDID), EC 3.7.1
   D-2,3-Diketo 4-deoxy-epi-inositol + H2O -> 2-deoxy-5-keto-D-gluconic acid + H+  (cytosol)
   Genes: SA02_RS22430

10. 5-deoxy-glucuronate isomerase (EC 5.3.1.-) (5DGCLURI), EC 5.3.1.30
   5-Deoxy glucuronic acid <-> 2-deoxy-5-keto-D-gluconic acid  (cytosol)
   Genes: SA02_RS22385 or WP_000002010.1

11. 2-Deoxy-5-Keto-D-gluconate kinase (D5KGK), EC 2.7.1.92
   ATP + 2-deoxy-5-keto-D-gluconic acid -> ADP + 6-phosphonato-5-dehydro-2-deoxy-D-gluconate(3-) + H+  (cytosol)
   Genes: SA02_RS22425 and (WP_000002010.1 or SA02_RS22385)

12. D-2,3-Dikety 4-deoxy-epi-inisitol dehydratase (DKDID2), EC 3.7.1.22
   D-2,3-Diketo 4-deoxy-epi-inositol + H2O -> 5-Deoxy glucuronic acid + H+  (cytosol)
   Genes: SA02_RS22430 or (SA02_RS19085 or WP_001098923.1)

13. Inositol-1, 4, 5-Trisphosphate 3-Kinase (MI145PK)
   ATP + 1D-myo-inositol 1,4,5-trisphosphate(6-) -> ADP + H+ + 1D-myo-inositol 1,3,4,5-tetrakisphosphate(8-)  (cytosol)
   Genes: WP_000561696.1 or SA02_RS17975

14. Inositol-3, 4-Bisphosphate 4-Phosphatase (MI34PP), EC 3.1.3.66
   H2O + 1D-myo-Inositol 3,4-bisphosphate -> 1D-myo-inositol 3-phosphate(2-) + phosphate  (cytosol)
   Genes: SA02_RS22295

15. Myo-Inositol 3-Phosphatase (MI3PP), EC 3.1.3.25
   H2O + 1D-myo-inositol 3-phosphate(2-) -> myo-inositol + phosphate  (cytosol)
   Genes: SA02_RS21195

16. Myo-Inositol 4-Phosphatase (MI4PP), EC 3.1.3.25
   H2O + 1D-myo-inositol 4-phosphate(2-) -> myo-inositol + phosphate  (cytosol)
   Genes: SA02_RS21195

17. myo-Inositol-hexakisphosphate 6-phosphohydrolase (MINOHPPH)
   H2O + myo-inositol hexakisphosphate(12-) <-> myo-inositol 1,3,4,5,6-pentakisphosphate(10-) + phosphate  (cytosol)
   Genes: WP_001132983.1 or SA02_RS28415 or SA02_RS26200 or SA02_RS30970